Cardiolipin Biosynthesis CL(18:1(9Z)/18:1(9Z)/18:2(9Z,12Z)/18:4(6Z,9Z,12Z,15Z)) (SMP0214648)

Organism: Homo sapiens
Category: Metabolic

Description
Cardiolipin (CL) is an important component of the inner mitochondrial membrane where it constitutes about 20% of the total lipid composition. It is essential for the optimal function of numerous enzymes that are involved in mitochondrial energy metabolism (Wikipedia). Cardiolipin biosynthesis occurs mainly in the mitochondria, but there also exists an alternative synthesis route for CDP-diacylglycerol that takes place in the endoplasmic reticulum. This second route may supplement this pathway. All membrane-localized enzymes are coloured dark green in the image. First, dihydroxyacetone phosphate (or glycerone phosphate) from glycolysis is used by the cytosolic enzyme glycerol-3-phosphate dehydrogenase [NAD(+)] to synthesize sn-glycerol 3-phosphate. Second, the mitochondrial outer membrane enzyme glycerol-3-phosphate acyltransferase esterifies an acyl-group to the sn-1 position of sn-glycerol 3-phosphate to form 1-acyl-sn-glycerol 3-phosphate (lysophosphatidic acid or LPA). Third, the enzyme 1-acyl-sn-glycerol-3-phosphate acyltransferase converts LPA into phosphatidic acid (PA or 1,2-diacyl-sn-glycerol 3-phosphate) by esterifying an acyl-group to the sn-2 position of the glycerol backbone. PA is then transferred to the inner mitochondrial membrane to continue cardiolipin synthesis. Fourth, magnesium-dependent phosphatidate cytidylyltransferase catalyzes the conversion of PA into CDP-diacylglycerol. Fifth, CDP-diacylglycerol--glycerol-3-phosphate 3-phosphatidyltransferase synthesizes phosphatidylglycerophosphate (PGP). Sixth, phosphatidylglycerophosphatase and protein-tyrosine phosphatase dephosphorylates PGP to form phosphatidylglycerol (PG). Last, cardiolipin synthase catalyzes the synthesis of cardiolipin by transferring a phosphatidyl group from a second CDP-diacylglycerol to PG. It requires a divalent metal cation cofactor.

Reactions among these elements
1. Dihydroxyacetone phosphate + NADH => Glycerol 3-phosphate + NAD; catalysed by Glycerol-3-phosphate dehydrogenase [NAD(+)], cytoplasmic (GPD1)
2. Oleoyl-CoA + Glycerol 3-phosphate => Coenzyme A + LysoPA(18:1(9Z)/0:0); catalysed by Glycerol-3-phosphate acyltransferase (GPAM), glycerol-3-phosphate acyltransferase
3. LysoPA(18:1(9Z)/0:0) + Oleoyl-CoA => PA(18:1(9Z)/18:1(9Z)) + Coenzyme A; catalysed by 1-Acyl-sn-glycerol-3-phosphate acyltransferase epsilon (AGPAT5)
4. Cytidine triphosphate + PA(18:1(9Z)/18:1(9Z)) => Pyrophosphate + CDP-DG(18:1(9Z)/18:1(9Z)); catalysed by Phosphatidate cytidylyltransferase 2 (CDS2)
5. CDP-DG(18:1(9Z)/18:1(9Z)) + Glycerol 3-phosphate => PGP(18:1(9Z)/18:1(9Z)) + Cytidine monophosphate; catalysed by CDP-diacylglycerol--glycerol-3-phosphate 3-phosphatidyltransferase, mitochondrial (PGS1)

Proteins
Glycerol-3-phosphate dehydrogenase [NAD(+)], cytoplasmic (GPD1, P21695); 1-Acyl-sn-glycerol-3-phosphate acyltransferase epsilon (AGPAT5, Q9NUQ2); Phosphatidate cytidylyltransferase 2 (CDS2, O95674); CDP-diacylglycerol--glycerol-3-phosphate 3-phosphatidyltransferase, mitochondrial (PGS1, Q32NB8); Phosphatidylglycerophosphatase and protein-tyrosine phosphatase 1 (PTPMT1, Q8WUK0); Cardiolipin synthase (CRLS1, Q9UJA2); Glycerol-3-phosphate acyltransferase

Genes in the diagram
GPAM

Metabolites
CDP-DG(18:1(9Z)/18:1(9Z)); Coenzyme A; Cytidine monophosphate; Cytidine triphosphate; Dihydroxyacetone phosphate; Glycerol 3-phosphate; Hydrogen Ion; LysoPA(18:1(9Z)/0:0); NAD; NADH; Oleoyl-CoA; PA(18:1(9Z)/18:1(9Z)); PG(16:0/16:0); PGP(18:1(9Z)/18:1(9Z)); Phosphate; Pyrophosphate; Water

References
PMID 16678169, PMID 21173190, PMID 22409430, PMID 18238778, PMID 24549054, PMID 7772607, PMID 14702039, PMID 17974005